One subsystem of Psychrobacter_cryohalolentis_S24_bc20__testmultiplegenomes.RAST.fbamodel (TheMEMOLab/SalmonMicrobialGenomeAtlas_SMGA), a genome-scale metabolic model of Psychrobacter cryohalolentis: 11 reactions and 12 genes.
The model file names no subsystems; reactions are grouped by the subsystem or pathway that their identifiers have in BiGG, VMH, KEGG or MetaCyc, so a group may be only a fragment of its pathway.

reaction | equation | compartment | EC | gene rule | PMID
(S)-malate:NAD+ oxidoreductase | NAD + L-Malate <=> NADH + Oxaloacetate + H+ | cytosol_0 | 1.1.1.299, 1.1.1.37 | Psychrobacter_cryohalolentis_S24_bc20__testmultiplegenomes.RAST.CDS.2219 | -
acetyl CoA oxaloacetate C acetyltransferase thioester hydrolysing | H2O + Acetyl-CoA + Oxaloacetate => CoA + H+ + Citrate | cytosol_0 | 2.3.3.1, 2.3.3.16, 2.3.3.3 | Psychrobacter_cryohalolentis_S24_bc20__testmultiplegenomes.RAST.CDS.111 | -
citrate hydro lyase cis aconitate forming | Citrate <=> H2O + cis-Aconitate | cytosol_0 | 4.2.1.3, 4.2.1.4 | Psychrobacter_cryohalolentis_S24_bc20__testmultiplegenomes.RAST.CDS.2564 or Psychrobacter_cryohalolentis_S24_bc20__testmultiplegenomes.RAST.CDS.819 | -
isocitrate hydro lyase cis aconitate forming | Isocitrate <=> H2O + cis-Aconitate | cytosol_0 | 4.2.1.3 | Psychrobacter_cryohalolentis_S24_bc20__testmultiplegenomes.RAST.CDS.2564 or Psychrobacter_cryohalolentis_S24_bc20__testmultiplegenomes.RAST.CDS.819 | -
Succinate:CoA ligase (ADP-forming) | ATP + CoA + Succinate <=> ADP + Phosphate + Succinyl-CoA | cytosol_0 | 6.2.1.5 | Psychrobacter_cryohalolentis_S24_bc20__testmultiplegenomes.RAST.CDS.120 and Psychrobacter_cryohalolentis_S24_bc20__testmultiplegenomes.RAST.CDS.121 | -
succinyl-CoA:enzyme N6-(dihydrolipoyl)lysine S-succinyltransferase | Succinyl-CoA + Dihydrolipoamide <=> CoA + S-Succinyldihydrolipoamide | cytosol_0 | 2.3.1.61 | Psychrobacter_cryohalolentis_S24_bc20__testmultiplegenomes.RAST.CDS.117 | -
3-Carboxy-1-hydroxypropyl-ThPP:lipoamde | Lipoamide + 3-Carboxy-1-hydroxypropyl-ThPP <=> TPP + S-Succinyldihydrolipoamide | cytosol_0 | 1.2.4.2 | Psychrobacter_cryohalolentis_S24_bc20__testmultiplegenomes.RAST.CDS.116 | -
2-Oxoglutarate:Thiamin diphosphate 2-oxidoreductase(decarboxylating | 2-Oxoglutarate + TPP + H+ => CO2 + 3-Carboxy-1-hydroxypropyl-ThPP | cytosol_0 | 1.2.4.2 | Psychrobacter_cryohalolentis_S24_bc20__testmultiplegenomes.RAST.CDS.116 | -
S malate hydro lyase fumarate forming | L-Malate <=> H2O + Fumarate | cytosol_0 | 4.2.1.2 | Psychrobacter_cryohalolentis_S24_bc20__testmultiplegenomes.RAST.CDS.2057 | -
Isocitrate:NADP+ oxidoreductase (decarboxylating) | NADP + Isocitrate <=> NADPH + H+ + Oxalosuccinate | cytosol_0 | 1.1.1.42 | Psychrobacter_cryohalolentis_S24_bc20__testmultiplegenomes.RAST.CDS.348 or Psychrobacter_cryohalolentis_S24_bc20__testmultiplegenomes.RAST.CDS.350 or Psychrobacter_cryohalolentis_S24_bc20__testmultiplegenomes.RAST.CDS.349 | -
oxalosuccinate carboxy lyase 2 oxoglutarate forming | H+ + Oxalosuccinate => CO2 + 2-Oxoglutarate | cytosol_0 | 1.1.1.42, 4.1.1.- | Psychrobacter_cryohalolentis_S24_bc20__testmultiplegenomes.RAST.CDS.350 or Psychrobacter_cryohalolentis_S24_bc20__testmultiplegenomes.RAST.CDS.348 or Psychrobacter_cryohalolentis_S24_bc20__testmultiplegenomes.RAST.CDS.349 | -

Genes: Psychrobacter_cryohalolentis_S24_bc20__testmultiplegenomes.RAST.CDS.350, Psychrobacter_cryohalolentis_S24_bc20__testmultiplegenomes.RAST.CDS.348, Psychrobacter_cryohalolentis_S24_bc20__testmultiplegenomes.RAST.CDS.349, Psychrobacter_cryohalolentis_S24_bc20__testmultiplegenomes.RAST.CDS.116, Psychrobacter_cryohalolentis_S24_bc20__testmultiplegenomes.RAST.CDS.117, Psychrobacter_cryohalolentis_S24_bc20__testmultiplegenomes.RAST.CDS.2219, Psychrobacter_cryohalolentis_S24_bc20__testmultiplegenomes.RAST.CDS.120, Psychrobacter_cryohalolentis_S24_bc20__testmultiplegenomes.RAST.CDS.121, Psychrobacter_cryohalolentis_S24_bc20__testmultiplegenomes.RAST.CDS.2057, Psychrobacter_cryohalolentis_S24_bc20__testmultiplegenomes.RAST.CDS.2564, Psychrobacter_cryohalolentis_S24_bc20__testmultiplegenomes.RAST.CDS.819, Psychrobacter_cryohalolentis_S24_bc20__testmultiplegenomes.RAST.CDS.111

Subsystem: Citrate cycle (TCA cycle)